Alternate Carbon Metabolism in an organism or community that the file does not name
Subsystem of model_1 (rafaefarrukh/BSc_Thesis), a genome-scale metabolic model of an organism or community that the file does not name. It holds 91 reactions and 94 genes.
The model file names no subsystems; reactions are grouped by the subsystem or pathway that their identifiers have in BiGG, VMH, KEGG or MetaCyc, so a group may be only a fragment of its pathway.

- 3-Hydroxypropanal + H+ + NADPH <-> 1,3-Propanediol + NADP+ in the cytosol. 1,3-propanediol dehydrogenase, encoded by BHNFPM_03422.
- 2-Inosose -> D-2,3-Diketo 4-deoxy-epi-inositol + H2O in the cytosol. 2-Inosose dehydratase (EC 4.2.1.44), encoded by BHNFPM_00281. Rhea 14065, 14066; KEGG R02782, R05659; MetaNetX MNXR137940.
- Arbutin 6-phosphate + H2O -> D-Glucose 6-phosphate + Hydroquinone in the cytosol. Arbutin 6-phosphate glucohydrolase (EC 3.2.1.86), encoded by BHNFPM_01420 or BHNFPM_04316. MetaNetX MNXR95165.
- D-Glucose 1-phosphate <-> D-Glucose 6-phosphate in the cytosol. Phosphoglucomutase (EC 5.4.2.2, 5.4.2.5, 5.4.2.8), encoded by BHNFPM_00218 or BHNFPM_00225 or BHNFPM_00988 or BHNFPM_01566. KEGG R08639; MetaNetX MNXR102548.
- N-acetylmuramate 6-phosphate + H2O -> N-Acetyl-D-glucosamine 6-phosphate + D-Lactate in the cytosol. N-acetylmuramate 6-phosphate hydrolase (EC 4.2.1.126), encoded by BHNFPM_03881. Rhea 26410, 26411; KEGG R08555; MetaNetX MNXR95273.
- N-Acetyl-D-glucosamine 6-phosphate + H2O -> Acetate + D-Glucosamine 6-phosphate in the cytosol. N-acetylglucosamine-6-phosphate deacetylase (EC 3.5.1.25), encoded by BHNFPM_03400. Rhea 22936, 22937; KEGG R02059; MetaNetX MNXR95528.
- D-Glucosamine 6-phosphate + H2O -> D-Fructose 6-phosphate + Ammonium in the cytosol. Glucosamine-6-phosphate deaminase (EC 3.5.99.6), encoded by BHNFPM_03401. KEGG R00765; MetaNetX MNXR99905.
- D-Fructose 6-phosphate + H2O -> D-Fructose + Phosphate in the cytosol. D-fructose 6-phosphate phosphatase, encoded by BHNFPM_00806 or BHNFPM_01471 or BHNFPM_01566 or BHNFPM_03398. MetaNetX MNXR99077.
- ATP + D-Fructose -> ADP + D-Fructose 6-phosphate + H+ in the cytosol. Hexokinase (D-fructose:ATP) (EC 2.7.1.1, 2.7.1.4), encoded by BHNFPM_00264. KEGG R00867; MetaNetX MNXR100614.
- D-Mannitol 1-phosphate + NAD+ <-> D-Fructose 6-phosphate + H+ + NADH in the cytosol. Mannitol-1-phosphate 5-dehydrogenase (EC 1.1.1.17), encoded by BHNFPM_01192. Rhea 19661, 19662; KEGG R02703; MetaNetX MNXR101311.
- D-Mannose 6-phosphate <-> D-Fructose 6-phosphate in the cytosol. Mannose-6-phosphate isomerase (EC 5.3.1.8), encoded by BHNFPM_02923 or BHNFPM_03987. KEGG R01819; MetaNetX MNXR101382.
- D-Glucose <-> D-Fructose in the cytosol. Xylose isomerase (EC 5.3.1.5), encoded by BHNFPM_01108. Rhea 28546, 28547; KEGG R00307; MetaNetX MNXR105254.
- N-Acetyl-D-mannosamine 6-phosphate <-> N-Acetyl-D-glucosamine 6-phosphate in the cytosol. N-acetylmannosamine 6-phosphate epimerase (EC 5.1.3.9), no gene assigned. Rhea 25257, 25258; KEGG R02087; MetaNetX MNXR95804.
- Adenosine + H2O -> Adenine + D-Ribose in the cytosol. Adenosine hydrolase (EC 3.2.2.1, 3.2.2.7, 3.2.2.8), encoded by BHNFPM_00572 or BHNFPM_01772. Rhea 18669, 18670; KEGG R01245; MetaNetX MNXR95459.
- ATP + D-Ribose -> ADP + H+ + Alpha-D-Ribose 5-phosphate in the cytosol. Ribokinase (EC 2.7.1.15), encoded by BHNFPM_00509. MetaNetX MNXR103431.
- Alpha-D-Ribose 1-phosphate <-> Alpha-D-Ribose 5-phosphate in the cytosol. Phosphopentomutase (EC 5.4.2.2, 5.4.2.7), encoded by BHNFPM_02782. MetaNetX MNXR103115.
- H2O + Alpha-D-Ribose 5-phosphate -> Phosphate + D-Ribose in the cytosol. Ribose 5-phosphate phosphatase, encoded by BHNFPM_00806 or BHNFPM_01566 or BHNFPM_03398 or BHNFPM_03846. MetaNetX MNXR103410.
- D-Glyceraldehyde + H+ + NADH <-> Glycerol + NAD+ in the cytosol. Alcohol dehydrogenase (glycerol) (EC 1.1.1.21, 1.1.1.72), encoded by BHNFPM_00795 or BHNFPM_03431. Rhea 30027, 30028; KEGG R01036; MetaNetX MNXR95709.
- ATP + Glycerol -> ADP + Glycerol 3-phosphate + H+ in the cytosol. Glycerol kinase (EC 2.7.1.30), encoded by BHNFPM_02324. Rhea 21644, 21645; KEGG R00847; MetaNetX MNXR100348.
- Glycerol 3-phosphate + H2O -> Glycerol + Phosphate in the cytosol. Glycerol-3-phosphatase (EC 3.1.3.2, 3.1.3.21), encoded by BHNFPM_00806 or BHNFPM_03846. KEGG R00841; MetaNetX MNXR99894.
- H2O + NAD+ + Phenylacetaldehyde <-> 2 H+ + NADH + Phenylacetic acid in the cytosol. Aldehyde dehydrogenase (phenylacetaldehyde, NAD) (EC 1.2.1.39, 1.2.1.5), encoded by BHNFPM_00526 or BHNFPM_03431. Rhea 21392, 21393; KEGG R02536; MetaNetX MNXR95743.
- ATP + CoA + Phenylacetic acid -> AMP + Phenylacetyl-CoA + Diphosphate in the cytosol. Phenylacetate-CoA ligase (EC 6.2.1.30), encoded by BHNFPM_00518. Rhea 20956, 20957; KEGG R02539; MetaNetX MNXR102315.
- H+ + NADPH + O2 + Phenylacetyl-CoA -> H2O + NADP+ + Ring 1,2-epoxyphenylacetyl-CoA in the cytosol. Ring 1,2-phenylacetyl-CoA epoxidase (NADPH), encoded by (BHNFPM_00519 and BHNFPM_00520 and BHNFPM_00521) or (BHNFPM_00519 and BHNFPM_00522 and BHNFPM_00520 and BHNFPM_00521). MetaNetX MNXR102314.
- Ring 1,2-epoxyphenylacetyl-CoA <-> 2-oxepin-2(3H)-ylideneacetyl-CoA in the cytosol. Ring 1,2-epoxyphenylacetyl-CoA isomerase (oxepin-CoA forming), encoded by BHNFPM_00525. MetaNetX MNXR103993.
- 2-oxepin-2(3H)-ylideneacetyl-CoA + 2 H2O + NADP+ -> 3-oxo-5,6-dehydrosuberyl-CoA + 2 H+ + NADPH in the cytosol. Oxepin-CoA hydrolase/ 3-oxo-5,6-dehydrosuberyl-CoA semialdehyde dehydrogenase (NADP+), no gene assigned. Rhea 34875, 34876; MetaNetX MNXR102240.
- 3-oxo-5,6-dehydrosuberyl-CoA + CoA -> 2,3-dehydroadipyl-CoA + Acetyl-CoA in the cytosol. 3-oxo-5,6-dehydrosuberyl-CoA thiolase (EC 2.3.1.223), encoded by BHNFPM_00525 and BHNFPM_00528. Rhea 34439, 34440; MetaNetX MNXR102241.
- 2,3-dehydroadipyl-CoA + H2O <-> (3S)-3-Hydroxyadipyl-CoA in the cytosol. 2,3-dehydroadipyl-CoA hydratase (EC 4.2.1.17), no gene assigned. Rhea 34863, 34864; MetaNetX MNXR97357.
- Acetoacetate + Acetyl-CoA -> Acetoacetyl-CoA + Acetate in the cytosol. Acetyl-CoA:acetoacetyl-CoA transferase (EC 2.8.3.8, 2.8.3.9), encoded by BHNFPM_02607 or (BHNFPM_02607 and BHNFPM_02608). Rhea 27806, 27807; KEGG R01359; MetaNetX MNXR95193.
- Acetyl-CoA + Butyrate (n-C4:0) -> Acetate + Butanoyl-CoA in the cytosol. Acetyl-CoA:butyrate-CoA transferase (EC 2.8.3.8), encoded by BHNFPM_02607 or (BHNFPM_02607 and BHNFPM_02608). MetaNetX MNXR96217.
- Acetyl-CoA + Hexanoate (n-C6:0) -> Acetate + Hexanoyl-CoA (n-C6:0CoA) in the cytosol. Acetyl-CoA:hexanoate-CoA transferase (EC 2.8.3.8), encoded by BHNFPM_02607 and BHNFPM_02608. MetaNetX MNXR100751.
- Butanal + H2O + NAD+ -> Butyrate (n-C4:0) + 2 H+ + NADH in the cytosol. Aldehyde dehydrogenase (butanal, NAD), encoded by BHNFPM_00526 or BHNFPM_01082. MetaNetX MNXR95755.
- Allantoate + 2 H2O + 2 H+ -> CO2 + 2 Ammonium + (-)-Ureidoglycolate in the cytosol. Allantoate amidohydrolase (EC 3.5.3.9), encoded by BHNFPM_00839. Rhea 32279, 32280; MetaNetX MNXR95768.
- D-Altronate -> 2-Dehydro-3-deoxy-D-gluconate + H2O in the cytosol. Altronate hydrolase (EC 4.2.1.7), encoded by BHNFPM_04148. Rhea 15957, 15958; KEGG R01540; MetaNetX MNXR138045.
- 2-Dehydro-3-deoxy-D-gluconate + ATP -> 2-Dehydro-3-deoxy-D-gluconate 6-phosphate + ADP + H+ in the cytosol. 2-dehydro-3-deoxygluconokinase (EC 2.7.1.178, 2.7.1.45), encoded by BHNFPM_00266 or BHNFPM_02263. Rhea 14797, 14798; KEGG R01541; MetaNetX MNXR138209.
- N-Acetyl-D-mannosamine + ATP -> N-Acetyl-D-mannosamine 6-phosphate + ADP + H+ in the cytosol. N-acetyl-D-mannosamine kinase (EC 2.7.1.60), encoded by BHNFPM_01107 or BHNFPM_01413. Rhea 25253, 25254; KEGG R02705; MetaNetX MNXR95805.
- L-Arginine + H2O -> L-Citrulline + Ammonium in the cytosol. Arginine deiminase (EC 3.5.3.6), encoded by BHNFPM_03553. Rhea 19597, 19598; KEGG R00552; MetaNetX MNXR95941.
- 6-Phospho-beta-D-glucosyl-(1,4)-D-glucose + H2O -> D-Glucose 6-phosphate + D-Glucose in the cytosol. 6-phospho-beta-glucosidase, encoded by BHNFPM_01420 or BHNFPM_04316. MetaNetX MNXR96242.
- Cyclic diguanosine monophosphate + H2O -> 5-Phosphoguanylyl(3->5)guanosine + H+ in the cytosol. 3,5-cyclic-nucleotide phosphodiesterase, encoded by BHNFPM_00008 or BHNFPM_00292 or BHNFPM_02255 or BHNFPM_02455 or BHNFPM_03492 or BHNFPM_03876. MetaNetX MNXR96524.
- Cytidine + H2O -> Cytosine + D-Ribose in the cytosol. Cytidine hydrolase (EC 3.2.2.3, 3.2.2.8), encoded by BHNFPM_00572 or BHNFPM_01772. Rhea 27958, 27959; KEGG R02137; MetaNetX MNXR97040.
- ATP + 2-Deoxy-5-keto-D-gluconic acid -> ADP + 2-Deoxy-5-keto-D-gluconic acid 6-phosphate + H+ in the cytosol. 2-Deoxy-5-Keto-D-gluconate kinase (EC 2.7.1.92), no gene assigned. Rhea 13497, 13498; KEGG R05661; MetaNetX MNXR97071.
- 2-Deoxy-5-keto-D-gluconic acid 6-phosphate -> Dihydroxyacetone phosphate + Malonate semialdehyde in the cytosol. 2-Deoxy-5-keto-D-gluconate 6-phosphate aldolase (EC 4.1.2.29), no gene assigned. Rhea 13177, 13178; KEGG R05378; MetaNetX MNXR97072.
- Dihydroxyacetone phosphate + H2O -> Dihydroxyacetone + Phosphate in the cytosol. Alkaline phosphatase (EC 3.1.3.1, 3.1.3.2), encoded by BHNFPM_01566 or BHNFPM_02269 or BHNFPM_04404. Rhea 51728, 51729; KEGG R01010; MetaNetX MNXR95764.
- Dihydroxyacetone + Phosphoenolpyruvate -> Dihydroxyacetone phosphate + Pyruvate in the cytosol. Dihydroxyacetone phosphotransferase (EC 2.7.1.121), encoded by BHNFPM_00882 or BHNFPM_00921 or BHNFPM_01824 or (BHNFPM_00882 and BHNFPM_00921). Rhea 18381, 18382; KEGG R01012; MetaNetX MNXR97364.
- D-Tagatose 1,6-biphosphate <-> Dihydroxyacetone phosphate + Glyceraldehyde 3-phosphate in the cytosol. Tagatose-bisphosphate aldolase (EC 4.1.2.40), no gene assigned. Rhea 22948, 22949; KEGG R01069; MetaNetX MNXR104798.
- Methylisocitrate <-> Pyruvate + Succinate in the cytosol. Methylisocitrate lyase (EC 4.1.3.30), encoded by BHNFPM_00442. Rhea 16809, 16810; KEGG R00409; MetaNetX MNXR101415.
- 3-Methylbutanoic acid + Succinyl-CoA <-> Isovaleryl-CoA + Succinate in the cytosol. 3-oxoacid CoA-transferase (Succinyl-CoA: 3-methylbutanoate), no gene assigned. MetaNetX MNXR102149.
- FAD + Isovaleryl-CoA <-> 3-Methylbut-2-enoyl-CoA + FADH2 in the cytosol. 3-Methylbutanoyl-CoA:(acceptor) 2,3-oxidoreductase (EC 1.3.8.4, 1.3.8.7, 1.3.99.10), no gene assigned. Rhea 12276, 12277; KEGG R04095; MetaNetX MNXR95318.
- ATP + Deoxyribose -> 2-Deoxy-D-ribose 5-phosphate + ADP + H+ in the cytosol. Deoxyribokinase (EC 2.7.1.15), encoded by BHNFPM_00509. KEGG R02750; MetaNetX MNXR97781.
- 2-Deoxy-D-ribose 5-phosphate -> Acetaldehyde + Glyceraldehyde 3-phosphate in the cytosol. Deoxyribose-phosphate aldolase (EC 4.1.2.4), encoded by BHNFPM_02985. Rhea 12821, 12822; KEGG R01066; MetaNetX MNXR97787.
- Acetaldehyde + H2O + NAD+ -> Acetate + 2 H+ + NADH in the cytosol. Aldehyde dehydrogenase (acetaldehyde, NAD) (EC 1.2.1.3, 1.2.1.5), encoded by BHNFPM_00526 or BHNFPM_01082 or BHNFPM_01180 or BHNFPM_03431. Rhea 25294, 25295; KEGG R00710; MetaNetX MNXR95749.
- Acetaldehyde + H2O + NADP+ -> Acetate + 2 H+ + NADPH in the cytosol. Aldehyde dehydrogenase (acetaldehyde, NADP) (EC 1.2.1.-, 1.2.1.4, 1.2.1.5), encoded by BHNFPM_00526 or BHNFPM_01698 or BHNFPM_02388 or BHNFPM_03422 or BHNFPM_03431. Rhea 25298, 25299; KEGG R00711; MetaNetX MNXR95750.
- 2-Deoxy-D-ribose 1-phosphate <-> 2-Deoxy-D-ribose 5-phosphate in the cytosol. Phosphopentomutase 2 (deoxyribose) (EC 5.4.2.7), encoded by BHNFPM_02782. Rhea 25205, 25206; KEGG R02749; MetaNetX MNXR103116.
- D-Fructose 1-phosphate + H2O -> D-Fructose + Phosphate in the cytosol. D-fructose 1-phosphate phosphatase, encoded by BHNFPM_01566 or BHNFPM_03398.
- H2O + Sucrose 6-phosphate -> D-Fructose + D-Glucose 6-phosphate in the cytosol. Beta-fructofuranosidase (EC 3.2.1.26), encoded by BHNFPM_01342. KEGG R03921; MetaNetX MNXR99590.
- ATP + D-Fructose 1-phosphate -> ADP + D-Fructose 1,6-bisphosphate + H+ in the cytosol. Fructose-1-phosphate kinase (EC 2.7.1.56), encoded by BHNFPM_03395. Rhea 14213, 14214; MetaNetX MNXR99652.
- H2O + Melibiose -> D-Galactose + D-Glucose in the cytosol. A-galactosidase (melibiose) (EC 3.2.1.22), encoded by BHNFPM_03855. MetaNetX MNXR138470.
- ATP + D-Galactose <-> ADP + Alpha-D-Galactose 1-phosphate + H+ in the cytosol. Galactokinase (EC 2.7.1.6), encoded by BHNFPM_03866. Rhea 13553, 13554; KEGG R01092; MetaNetX MNXR99985.
- Galactitol 1-phosphate + NAD+ <-> H+ + NADH + D-Tagatose 6-phosphate in the cytosol. Galactitol-1-phosphate dehydrogenase (EC 1.1.1.251), no gene assigned. KEGG R05571; MetaNetX MNXR100275.
- ATP + D-Tagatose 6-phosphate -> ADP + H+ + D-Tagatose 1,6-biphosphate in the cytosol. Phosphofructokinase (EC 2.7.1.11, 2.7.1.144, 2.7.1.56), encoded by BHNFPM_03215. Rhea 12420, 12421; KEGG R03236; MetaNetX MNXR102509.
- 6-Phospho-D-gluconate + H2O -> D-Gluconate + Phosphate in the cytosol. Phosphogluconate phosphatase, encoded by BHNFPM_01566.
- D-Gluconate + NAD+ -> 5-Dehydro-D-gluconate + H+ + NADH in the cytosol. 5-keto-D-gluconate 5-reductase, encoded by BHNFPM_00269 or BHNFPM_03778. Closed in the default model.
- 5-Dehydro-D-gluconate + H+ + NADPH -> D-Gluconate + NADP+ in the cytosol. 5-dehydro-D-gluconate reductase (EC 1.1.1.69), encoded by BHNFPM_03778. Rhea 23936, 23937; KEGG R01740; MetaNetX MNXR95065. Closed in the default model.
- D-Galacturonate <-> D-Tagaturonate in the cytosol. Glucuronate isomerase (D-galacturonate) (EC 5.3.1.12), no gene assigned. KEGG R01983; MetaNetX MNXR100469.
- D-Altronate + NAD+ <-> H+ + NADH + D-Tagaturonate in the cytosol. Tagaturonate reductase (EC 1.1.1.58), encoded by BHNFPM_04147. Rhea 17813, 17814; KEGG R02555; MetaNetX MNXR104710.
- 2-Inosose + H+ + NADPH -> Myo-Inositol + NADP+ in the cytosol. Ketoinositol reductase, encoded by BHNFPM_00277 or BHNFPM_01530. MetaNetX MNXR100838.
- H2O + L-Lactaldehyde + NAD+ -> 2 H+ + L-Lactate + NADH in the cytosol. Lactaldehyde dehydrogenase (EC 1.2.1.22), encoded by BHNFPM_00526 or BHNFPM_00609 or BHNFPM_01082 or BHNFPM_01180 or BHNFPM_03431. Rhea 14277, 14278; KEGG R01446; MetaNetX MNXR101018.
- D-Malate + NAD+ -> CO2 + NADH + Pyruvate in the cytosol. Malate decarboxylating oxidoreductase (decarboxylating) (EC 1.1.1.83), encoded by BHNFPM_03950. Rhea 18365, 18366; KEGG R00215; MetaNetX MNXR101339.
- H2O + 2(alpha-D-Mannosyl-6-phosphate)-D-glycerate -> (R)-Glycerate + D-Mannose 6-phosphate in the cytosol. 2-O-alpha-mannosyl-6-phosphate-D-glycerate hydrolase (EC 3.2.1.170), encoded by BHNFPM_00605. KEGG R09645; MetaNetX MNXR101397.
- 2-Hydroxy-3-oxopropanoate + H+ + NADH <-> (R)-Glycerate + NAD+ in the cytosol. Tartronate semialdehyde reductase (EC 1.1.1.60), encoded by BHNFPM_03944. Rhea 18845, 18846; KEGG R01745; MetaNetX MNXR100682.
- H2O + D-Mannose 6-phosphate -> D-Mannose + Phosphate in the cytosol. Mannose 6-phosphate phosphatase, encoded by BHNFPM_00806 or BHNFPM_01471 or BHNFPM_03398. Rhea 28554, 28555; MetaNetX MNXR101671.
- ATP + D-Mannose -> ADP + H+ + D-Mannose 6-phosphate in the cytosol. Hexokinase (D-mannose:ATP) (EC 2.7.1.1, 2.7.1.7), encoded by BHNFPM_03981. Rhea 11028, 11029; KEGG R01326; MetaNetX MNXR95795.
- D-Mannose 1-phosphate <-> D-Mannose 6-phosphate in the cytosol. Phosphomannomutase (EC 5.4.2.8), encoded by BHNFPM_00285 or BHNFPM_01574 or BHNFPM_02923. Rhea 11140, 11141; KEGG R01818; MetaNetX MNXR101729.
- H2O + Maltotetraose -> D-Glucose + Maltotriose in the cytosol. Maltodextrin glucosidase (maltotetraose), encoded by BHNFPM_01696. MetaNetX MNXR101620.
- H2O + Maltotriose -> D-Glucose + Maltose in the cytosol. Maltodextrin glucosidase (maltotriose) (EC 3.2.1.20), encoded by BHNFPM_01696. MetaNetX MNXR101619.
- Succinyl-CoA -> (S)-Methylmalonyl-CoA in the cytosol. Methylmalonyl-CoA mutase, encoded by BHNFPM_02826. MetaNetX MNXR101660.
- H+ + (S)-Methylmalonyl-CoA -> CO2 + Propanoyl-CoA in the cytosol. Methylmalonyl-CoA decarboxylase (EC 4.1.1.41, 4.1.1.9), no gene assigned. Rhea 21396, 21397; KEGG R00923; MetaNetX MNXR101656.
- H2O + Oxaloacetate + Propanoyl-CoA -> 2-Methylcitrate + CoA + H+ in the cytosol. 2-methylcitrate synthase (EC 2.3.3.5), no gene assigned. Rhea 23780, 23781; KEGG R00931; MetaNetX MNXR101417.
- Phosphate + Propanoyl-CoA -> CoA + Propanoyl phosphate in the cytosol. Phosphate acetyltransferase (EC 2.3.1.222, 2.3.1.8), encoded by BHNFPM_04212. Rhea 28046, 28047; KEGG R00921; MetaNetX MNXR102416.
- ADP + Propanoyl phosphate <-> ATP + Propionate (n-C3:0) in the cytosol. Propionate kinase (EC 2.7.2.15), encoded by BHNFPM_03235. MetaNetX MNXR95897.
- (R)-Methylmalonyl-CoA <-> (S)-Methylmalonyl-CoA in the cytosol. Methylmalonyl-CoA epimerase (EC 5.1.99.1), encoded by BHNFPM_02818. Rhea 20553, 20554; KEGG R02765; MetaNetX MNXR101657.
- Succinyl-CoA -> (R)-Methylmalonyl-CoA in the cytosol. Methylmalonyl-CoA mutase (EC 5.4.99.2), encoded by BHNFPM_02826 or BHNFPM_02827 or (BHNFPM_02826 and BHNFPM_04188). Rhea 22888, 22889; KEGG R00833; MetaNetX MNXR101661.
- 2-Phosphoglycolate + H2O -> Glycolate + Phosphate in the cytosol. Phosphoglycolate phosphatase (EC 3.1.3.18), encoded by BHNFPM_00225 or BHNFPM_00988 or BHNFPM_01566 or BHNFPM_03740. Rhea 14369, 14370; KEGG R01334; MetaNetX MNXR102543.
- Glycolate + Menaquinone 8 -> Glyoxylate + Menaquinol 8 in the cytosol. Glycolate oxidase, encoded by BHNFPM_01467. MetaNetX MNXR100340.
- (S)-Propane-1,2-diol -> H2O + Propanal in the cytosol. Propanediol dehydratase (EC 4.2.1.28), no gene assigned. MetaNetX MNXR103104.
- H2O + NADP+ + Propanal -> 2 H+ + NADPH + Propionate (n-C3:0) in the cytosol. Aldehyde dehydrogenase (propanal, NADP), encoded by BHNFPM_03422 or BHNFPM_03431. MetaNetX MNXR95754.
- H2O + Sucrose -> D-Fructose + D-Glucose in the cytosol. Sucrose hydrolyzing enzyme (EC 2.4.1.10, 2.4.1.4, 2.4.1.9, 3.2.1.10, 3.2.1.20, 3.2.1.26, 3.2.1.48), encoded by BHNFPM_03405. KEGG R00801, R06087; MetaNetX MNXR104638.
- H2O + Alpha,alpha'-Trehalose 6-phosphate -> D-Glucose 6-phosphate + D-Glucose in the cytosol. Trehalose-6-phosphate hydrolase (EC 3.2.1.122, 3.2.1.93), encoded by BHNFPM_04060. Rhea 23008, 23009; KEGG R00837, R06113; MetaNetX MNXR104925.
- UDPglucose <-> UDPgalactose in the cytosol. UDPglucose 4-epimerase (EC 5.1.3.2), encoded by BHNFPM_02116 or BHNFPM_03865 or BHNFPM_04038. Rhea 22168, 22169; KEGG R00291; MetaNetX MNXR143428.
- H2O + Uridine -> D-Ribose + Uracil in the cytosol. Uridine hydrolase (EC 3.2.2.3), encoded by BHNFPM_00572 or BHNFPM_01772. Rhea 15577, 15578; KEGG R01080; MetaNetX MNXR105161.
- D-Xylose <-> D-Xylulose in the cytosol. Xylose isomerase (EC 5.3.1.5), encoded by BHNFPM_01108. Rhea 22816, 22817; KEGG R01432; MetaNetX MNXR105253.
- ATP + D-Xylulose -> ADP + H+ + D-Xylulose 5-phosphate in the cytosol. Xylulokinase (EC 2.7.1.17), encoded by BHNFPM_00578 or BHNFPM_01109. Rhea 10964, 10965; KEGG R01639; MetaNetX MNXR105255.

Genes: BHNFPM_03422, BHNFPM_00281, BHNFPM_03778, BHNFPM_00269, BHNFPM_01420, BHNFPM_04316, BHNFPM_02607, BHNFPM_02608, BHNFPM_03881, BHNFPM_00572, BHNFPM_01772, BHNFPM_03400, BHNFPM_00795, BHNFPM_03431, BHNFPM_00526, BHNFPM_01082, BHNFPM_01180, BHNFPM_01698, BHNFPM_02388, BHNFPM_01566, BHNFPM_02269, BHNFPM_04404, BHNFPM_00839, BHNFPM_04148, BHNFPM_01107, BHNFPM_01413, BHNFPM_03553, BHNFPM_00008, BHNFPM_00292, BHNFPM_02255, BHNFPM_02455, BHNFPM_03492, BHNFPM_03876, BHNFPM_00266, BHNFPM_02263, BHNFPM_00882, BHNFPM_00921, BHNFPM_01824, BHNFPM_00509, BHNFPM_02985, BHNFPM_03398, BHNFPM_00806, BHNFPM_01471, BHNFPM_01342, BHNFPM_03395, BHNFPM_03846, BHNFPM_03401, BHNFPM_03866, BHNFPM_03855, BHNFPM_01467, BHNFPM_02324, BHNFPM_03981, BHNFPM_00264, BHNFPM_00277, BHNFPM_01530, BHNFPM_00609, BHNFPM_01192, BHNFPM_03950, BHNFPM_02923, BHNFPM_03987, BHNFPM_00605, BHNFPM_00442, BHNFPM_01696, BHNFPM_02818, BHNFPM_02826, BHNFPM_02827, BHNFPM_04188, BHNFPM_00525, BHNFPM_00528, BHNFPM_00519, BHNFPM_00520, BHNFPM_00521, BHNFPM_00522, BHNFPM_00518, BHNFPM_03215, BHNFPM_00225, BHNFPM_00988, BHNFPM_03740, BHNFPM_00218, BHNFPM_00285, BHNFPM_01574, BHNFPM_03235, BHNFPM_02782, BHNFPM_04212, BHNFPM_03405, BHNFPM_04147, BHNFPM_04060, BHNFPM_03944, BHNFPM_02116, BHNFPM_03865, BHNFPM_04038, BHNFPM_01108, BHNFPM_00578, BHNFPM_01109